One subsystem of Path2Models BMID000000141828, a genome-scale metabolic model of Dehalococcoides sp. (strain GT): 11 reactions and 7 genes.
The model assigns no subsystems; reactions are grouped by the KEGG pathway of their KEGG reaction, so a group may be only a fragment of its pathway. Arrows are two-way because the pipeline did not curate directions.

1. R06859, EC 2.1.1.163
   H(+) + Phylloquinone + S-adenosyl-L-homocysteine ⇌ S-adenosyl-L-methionine + demethylphylloquinone  (intracellular)
   Genes: DehalGT_0341 or DehalGT_0342 or DehalGT_1386

2. R06858, EC 2.5.1.-
   1,4-dihydroxy-2-naphthoate + Phytyl diphosphate ⇌ diphosphate(3-) + CO(2) + demethylphylloquinone  (intracellular)
   Genes: DehalGT_0344

3. all-trans-polyprenyl diphosphate:1,4-dihydroxy-2-naphthoate polyprenyltransferase, EC 2.5.1.74
   1,4-dihydroxy-2-naphthoate + all-trans-Octaprenyl diphosphate ⇌ diphosphate(3-) + CO(2) + 2-Demethylmenaquinone  (intracellular)
   Genes: DehalGT_0344

4. S-adenosyl-L-methione:demethylmenaquinone methyltransferase, EC 2.1.1.163
   H(+) + S-adenosyl-L-homocysteine + Menaquinone ⇌ S-adenosyl-L-methionine + 2-Demethylmenaquinone  (intracellular)
   Genes: DehalGT_0341 or DehalGT_0342 or DehalGT_1386

5. R08774, EC 2.1.1.201
   S-adenosyl-L-homocysteine + 2-Polyprenyl-3-methyl-6-methoxy-1,4-benzoquinone ⇌ S-adenosyl-L-methionine + 2-Polyprenyl-6-methoxy-1,4-benzoquinone  (intracellular)
   Genes: DehalGT_0341 or DehalGT_0342 or DehalGT_1386

6. methyltransferase, EC 2.1.1.163, 2.1.1.201
   H(+) + S-adenosyl-L-homocysteine + 2-Octaprenyl-3-methyl-6-methoxy-1,4-benzoquinone ⇌ S-adenosyl-L-methionine + 6-methoxy-2-octaprenyl-1,4-benzoquinone  (intracellular)
   Genes: DehalGT_0341 or DehalGT_0342 or DehalGT_1386

7. S-adenosyl-L-methionine:3-(all-trans-octaprenyl)benzene-1,2-diol 2-O-methyltransferase, EC 2.1.1.222, 2.1.1.64
   H(+) + 2-methoxy-6-(all-trans-octaprenyl)phenol + S-adenosyl-L-homocysteine ⇌ S-adenosyl-L-methionine + 3-(all-trans-octaprenyl)benzene-1,2-diol  (intracellular)

8. R04987, EC 1.14.13.-
   3-(all-trans-octaprenyl)benzene-1,2-diol + H2O + NADP(+) ⇌ H(+) + 2-octaprenylphenol + dioxygen + NADPH  (intracellular)

9. 3-octaprenyl-4-hydroxybenzoate carboxy-lyase, EC 4.1.1.-
   H(+) + 4-hydroxy-3-octaprenylbenzoate ⇌ CO(2) + 2-octaprenylphenol  (intracellular)

10. all-trans-octaprenyl-diphosphate:4-hydroxybenzoate 3-octaprenyltransferase, EC 2.5.1.-, 2.5.1.39
   4-hydroxybenzoate + all-trans-Octaprenyl diphosphate ⇌ diphosphate(3-) + 4-hydroxy-3-octaprenylbenzoate  (intracellular)
   Genes: MetaCyc_GHAK_350_MONOMER

11. L-tyrosine:2-oxoglutarate aminotransferase, EC 2.6.1.1, 2.6.1.5, 2.6.1.57, 2.6.1.9
   2-oxoglutarate + L-tyrosine zwitterion ⇌ 3-(4-hydroxyphenyl)pyruvate + L-glutamate  (intracellular)
   Genes: DehalGT_0587 or DehalGT_0723

Genes: DehalGT_0341, DehalGT_0342, DehalGT_1386, DehalGT_0344, DehalGT_0587, DehalGT_0723, MetaCyc_GHAK_350_MONOMER

Subsystem: Ubiquinone and other terpenoid-quinone biosynthesis